One subsystem of AA2 (Toepfer-Lab/C7-maize-syncom), a genome-scale metabolic model of an organism or community that the file does not name: 12 reactions and 13 genes.
The model file names no subsystems; reactions are grouped by the subsystem or pathway that their identifiers have in BiGG, VMH, KEGG or MetaCyc, so a group may be only a fragment of its pathway.

1. L-arginine transport via ABC system, EC 3.6.3.21
   L-Arginine [extracellular space] + ATP [cytosol] + H2O [cytosol] -> ADP [cytosol] + L-Arginine [cytosol] + H+ [cytosol] + Phosphate [cytosol]
   Genes: WP_079210942.1 or WP_079212883.1 or WP_079213646.1 or (WP_079212883.1 and WP_079213646.1)

2. L-asparagine transport via ABC system
   L-Asparagine [extracellular space] + ATP [cytosol] + H2O [cytosol] -> ADP [cytosol] + L-Asparagine [cytosol] + H+ [cytosol] + Phosphate [cytosol]
   Genes: WP_079210942.1 or WP_079212883.1 or WP_079213646.1

3. Glycine transport via ABC system
   ATP [cytosol] + Glycine [extracellular space] + H2O [cytosol] -> ADP [cytosol] + Glycine [cytosol] + H+ [cytosol] + Phosphate [cytosol]
   Genes: WP_079210942.1 or WP_079212883.1 or WP_079213646.1

4. L-lysine transport via ABC system, EC 3.6.3.21
   ATP [cytosol] + H2O [cytosol] + L-Lysine [extracellular space] -> ADP [cytosol] + H+ [cytosol] + L-Lysine [cytosol] + Phosphate [cytosol]
   Genes: WP_079210942.1 or WP_079212883.1 or WP_079213646.1

5. NAabc
   ATP [cytosol] + H2O [cytosol] + Sodium [extracellular space] -> ADP [cytosol] + H+ [cytosol] + Sodium [cytosol] + Phosphate [cytosol]
   Genes: WP_079212046.1

6. NO3abc
   ATP [cytosol] + H2O [cytosol] + Nitrate [extracellular space] -> ADP [cytosol] + H+ [cytosol] + Nitrate [cytosol] + Phosphate [cytosol]
   Genes: WP_079211010.1 or WP_079211466.1 or (WP_007873375.1 and WP_079211438.1)

7. PHEabc
   ATP [cytosol] + H2O [cytosol] + L-Phenylalanine [extracellular space] -> ADP [cytosol] + H+ [cytosol] + L-Phenylalanine [cytosol] + Phosphate [cytosol]
   Genes: WP_079210942.1 or WP_079212883.1 or WP_079213646.1

8. Raffinose transport via ABC system (import)
   ATP [cytosol] + H2O [cytosol] + Raffinose [extracellular space] -> ADP [cytosol] + H+ [cytosol] + Phosphate [cytosol] + Raffinose [cytosol]
   Genes: WP_007879589.1 and WP_079213725.1

9. L-serine transport via ABC system
   ATP [cytosol] + H2O [cytosol] + L-Serine [extracellular space] -> ADP [cytosol] + H+ [cytosol] + Phosphate [cytosol] + L-Serine [cytosol]
   Genes: WP_079210942.1 or WP_079212883.1 or WP_079213646.1

10. L-threonine transport via ABC system
   ATP [cytosol] + H2O [cytosol] + L-Threonine [extracellular space] -> ADP [cytosol] + H+ [cytosol] + Phosphate [cytosol] + L-Threonine [cytosol]
   Genes: WP_079210942.1 or WP_079212883.1 or WP_079213646.1 or (WP_007879290.1 and WP_039860196.1 and WP_064320956.1)

11. TRPabc
   ATP [cytosol] + H2O [cytosol] + L-Tryptophan [extracellular space] -> ADP [cytosol] + H+ [cytosol] + Phosphate [cytosol] + L-Tryptophan [cytosol]
   Genes: WP_079210942.1 or WP_079212883.1 or WP_079213646.1

12. TYRabc
   ATP [cytosol] + H2O [cytosol] + L-Tyrosine [extracellular space] -> ADP [cytosol] + H+ [cytosol] + Phosphate [cytosol] + L-Tyrosine [cytosol]
   Genes: WP_079210942.1 or WP_079212883.1 or WP_079213646.1

Subsystem: ATP-driven transport